JX_bin_16_pep (JianfengLiu1/Biohydrogen_GEMs_iMeta): Glycolysis / Gluconeogenesis
Organism: an organism or community that the file does not name
16 reactions and 13 genes.
The model file names no subsystems; reactions are grouped by the subsystem or pathway that their identifiers have in BiGG, VMH, KEGG or MetaCyc, so a group may be only a fragment of its pathway.

reaction | equation | compartment | EC | gene rule | PMID
Alcohol dehydrogenase (ethanol, NADP) | Ethanol + NADP+ <=> Acetaldehyde + H+ + NADPH | cytosol | 1.1.1.1, 1.1.1.184, 1.1.1.2, 1.1.1.21, 1.1.1.71 | JX_bin_16_GM001613 | -
Enolase | D-Glycerate 2-phosphate <=> H2O + Phosphoenolpyruvate | cytosol | 4.2.1.11 | JX_bin_16_GM000110 | -
Pyruvate kinase | ADP + H+ + Phosphoenolpyruvate => ATP + Pyruvate | cytosol | 2.7.1.40 | - | -
Pyruvate dehydrogenase | CoA + NAD+ + Pyruvate => Acetyl-CoA + CO2 + NADH | cytosol | 1.2.1.51, 1.2.4.1, 1.8.1.4, 2.3.1.12 | JX_bin_16_GM000614 and JX_bin_16_GM000615 | -
Pyruvate-ferredoxin oxidoreductase | CoA + 2 Oxidized ferredoxin + Pyruvate => Acetyl-CoA + CO2 + 2 Reduced ferredoxin + H+ | cytosol | 1.2.7.1, 1.2.7.11 | JX_bin_16_GM001145 | -
Glucose-1-phosphatase | D-Glucose 1-phosphate + H2O => D-Glucose + Phosphate | cytosol | 3.1.3.10 | JX_bin_16_GM000932 | -
Hexokinase (D-glucose:ATP) | ATP + D-Glucose => ADP + D-Glucose 6-phosphate + H+ | cytosol | 2.7.1.1, 2.7.1.2 | JX_bin_16_GM000934 | -
Phosphoenolpyruvate carboxykinase (GTP) | GTP + Oxaloacetate => CO2 + GDP + Phosphoenolpyruvate | cytosol | 4.1.1.32 | - | -
Phosphoglycerate mutase | D-Glycerate 2-phosphate <=> 3-Phospho-D-glycerate | cytosol | 5.4.2.1, 5.4.2.11, 5.4.2.12 | - | -
Phosphoglycerate kinase | 3-Phospho-D-glycerate + ATP <=> 3-Phospho-D-glyceroyl phosphate + ADP | cytosol | 2.7.2.3 | JX_bin_16_GM000567 | -
Glyceraldehyde-3-phosphate dehydrogenase | Glyceraldehyde 3-phosphate + NAD+ + Phosphate <=> 3-Phospho-D-glyceroyl phosphate + H+ + NADH | cytosol | 1.2.1.12, 1.2.1.59 | JX_bin_16_GM000566 | -
Glyceraldehyde-3-phosphate dehydrogenase (NAD(P)+) (phosphorylating) | 3-Phospho-D-glyceroyl phosphate + H+ + NADPH => Glyceraldehyde 3-phosphate + NADP+ + Phosphate | cytosol | 1.2.1.13, 1.2.1.59 | JX_bin_16_GM000566 | -
Fructose-bisphosphate aldolase | D-Fructose 1,6-bisphosphate <=> Dihydroxyacetone phosphate + Glyceraldehyde 3-phosphate | cytosol | 4.1.2.13 | JX_bin_16_GM000729 | -
Triose-phosphate isomerase | Dihydroxyacetone phosphate <=> Glyceraldehyde 3-phosphate | cytosol | 5.3.1.1 | JX_bin_16_GM000567 or JX_bin_16_GM000568 | -
Fructose-bisphosphatase | D-Fructose 1,6-bisphosphate + H2O => D-Fructose 6-phosphate + Phosphate | cytosol | 3.1.3.11 | JX_bin_16_GM000731 or JX_bin_16_GM000932 | -
Phosphofructokinase | ATP + D-Fructose 6-phosphate => ADP + D-Fructose 1,6-bisphosphate + H+ | cytosol | 2.7.1.11 | JX_bin_16_GM001480 | -